One subsystem of P1_F7 (Mvgnu/glyclact), a genome-scale metabolic model of an organism or community that the file does not name: 8 reactions and 11 genes.
The model file names no subsystems; reactions are grouped by the subsystem or pathway that their identifiers have in BiGG, VMH, KEGG or MetaCyc, so a group may be only a fragment of its pathway.

reaction | equation | compartment | EC | gene rule | PMID
Alanine racemase | L-Alanine <=> D-Alanine | cytosol | 5.1.1.1 | GPOEDKCD_01703 or GPOEDKCD_02581 or GPOEDKCD_03479 | -
L-alanine transaminase | 2-Oxoglutarate + L-Alanine <=> L-Glutamate + Pyruvate | cytosol | 2.6.1.2 | GPOEDKCD_02642 | -
Aspartate transaminase | 2-Oxoglutarate + L-Aspartate <=> L-Glutamate + Oxaloacetate | cytosol | 2.6.1.1 | - | -
L-asparaginase | L-Asparagine + H2O => L-Aspartate + Ammonium | periplasm | 3.5.1.1, 3.5.1.38, 3.5.5.4 | GPOEDKCD_03437 | -
L-asparaginase | L-Asparagine + H2O => L-Aspartate + Ammonium | cytosol | 3.5.1.1, 3.5.1.38, 3.5.5.4 | GPOEDKCD_01234 or GPOEDKCD_03437 | -
Asparagine synthase (glutamine-hydrolysing) | L-Aspartate + ATP + L-Glutamine + H2O => AMP + L-Asparagine + L-Glutamate + H+ + Diphosphate | cytosol | 6.3.5.4 | GPOEDKCD_00639 or GPOEDKCD_02545 or GPOEDKCD_03632 | -
L-aspartate oxidase | L-Aspartate + H2O + O2 => Hydrogen peroxide + Ammonium + Oxaloacetate | cytosol | 1.4.3.16, 1.4.3.2 | GPOEDKCD_00363 | -
L-aspartase | L-Aspartate => Fumarate + Ammonium | cytosol | 4.3.1.1 | GPOEDKCD_01235 | -

Genes: GPOEDKCD_01703, GPOEDKCD_02581, GPOEDKCD_03479, GPOEDKCD_02642, GPOEDKCD_01234, GPOEDKCD_03437, GPOEDKCD_00639, GPOEDKCD_02545, GPOEDKCD_03632, GPOEDKCD_00363, GPOEDKCD_01235

Subsystem: Alanine and Aspartate Metabolism